JX_bin_29_pep (JianfengLiu1/Biohydrogen_GEMs_iMeta): ATP-driven transport
Organism: an organism or community that the file does not name
10 reactions and 3 genes.
The model file names no subsystems; reactions are grouped by the subsystem or pathway that their identifiers have in BiGG, VMH, KEGG or MetaCyc, so a group may be only a fragment of its pathway.

1. L-arginine transport via ABC system (ARGabc), EC 3.6.3.21
   L-Arginine [extracellular space] + ATP [cytosol] + H2O [cytosol] → ADP [cytosol] + L-Arginine [cytosol] + H+ [cytosol] + Phosphate [cytosol]
   Genes: JX_bin_29_GM000065 or JX_bin_29_GM000939
   Rhea 29879, 29880; MetaNetX MNXR95952

2. L-asparagine transport via ABC system (ASNabc)
   L-Asparagine [extracellular space] + ATP [cytosol] + H2O [cytosol] → ADP [cytosol] + L-Asparagine [cytosol] + H+ [cytosol] + Phosphate [cytosol]
   Genes: JX_bin_29_GM000939
   MetaNetX MNXR96065

3. Glycine transport via ABC system (GLYabc)
   ATP [cytosol] + Glycine [extracellular space] + H2O [cytosol] → ADP [cytosol] + Glycine [cytosol] + H+ [cytosol] + Phosphate [cytosol]
   Genes: JX_bin_29_GM000939
   MetaNetX MNXR100367

4. L-lysine transport via ABC system (LYSabc), EC 3.6.3.21
   ATP [cytosol] + H2O [cytosol] + L-Lysine [extracellular space] → ADP [cytosol] + H+ [cytosol] + L-Lysine [cytosol] + Phosphate [cytosol]
   Genes: JX_bin_29_GM000939
   Rhea 29887, 29888; MetaNetX MNXR101265

5. NAabc
   ATP [cytosol] + H2O [cytosol] + Sodium [extracellular space] → ADP [cytosol] + H+ [cytosol] + Sodium [cytosol] + Phosphate [cytosol]
   Genes: JX_bin_29_GM000270 or JX_bin_29_GM000939

6. PHEabc
   ATP [cytosol] + H2O [cytosol] + L-Phenylalanine [extracellular space] → ADP [cytosol] + H+ [cytosol] + L-Phenylalanine [cytosol] + Phosphate [cytosol]
   Genes: JX_bin_29_GM000939

7. L-serine transport via ABC system (SERabc)
   ATP [cytosol] + H2O [cytosol] + L-Serine [extracellular space] → ADP [cytosol] + H+ [cytosol] + Phosphate [cytosol] + L-Serine [cytosol]
   Genes: JX_bin_29_GM000939
   MetaNetX MNXR104351

8. L-threonine transport via ABC system (THRabc)
   ATP [cytosol] + H2O [cytosol] + L-Threonine [extracellular space] → ADP [cytosol] + H+ [cytosol] + Phosphate [cytosol] + L-Threonine [cytosol]
   Genes: JX_bin_29_GM000939
   MetaNetX MNXR104849

9. TRPabc
   ATP [cytosol] + H2O [cytosol] + L-Tryptophan [extracellular space] → ADP [cytosol] + H+ [cytosol] + Phosphate [cytosol] + L-Tryptophan [cytosol]
   Genes: JX_bin_29_GM000939

10. TYRabc
   ATP [cytosol] + H2O [cytosol] + L-Tyrosine [extracellular space] → ADP [cytosol] + H+ [cytosol] + Phosphate [cytosol] + L-Tyrosine [cytosol]
   Genes: JX_bin_29_GM000939